Draft network from bsub: Nucleotides and nucleic acids
Organism: Ralstonia pseudosolanacearum GMI1000
68 reactions and 40 genes.

reaction | equation | compartment | EC | gene rule | PMID
aspartate carbamoyltransferase | L Aspartate + Carbamoyl phosphate -> Phosphate + N Carbamoyl L aspartate + H | cytosol | 2.1.3.2 | RSc0678 | -
dihydroorotase | H2O + S Dihydroorotate <-> H + N Carbamoyl L aspartate | cytosol | 3.5.2.3 | RSc0679 | -
cytidylate kinase CMP | CMP + ATP <-> CDP + ADP | cytosol | 2.7.4.14 | RSc0908 | -
ribonucleoside diphosphate reductase CDP | Reduced thioredoxin + CDP -> Oxidized thioredoxin + H2O + dCDP | cytosol | 1.17.4.1 | no_ortholog and no_ortholog and RSc2805 | -
cytidylate kinase dCMP | dCMP + ATP <-> ADP + dCDP | cytosol | 2.7.4.14 | RSc0908 | -
nucleoside diphosphate kinase ATPdCDP | ATP + dCDP <-> ADP + dCTP | cytosol | 2.7.4.6 | RSc1211 | -
NAD kinase dCTP | NAD+ + dCTP -> dCDP + H + NADP+ | cytosol | 2.7.1.23 | RSc2650 | -
nucleoside diphosphate kinase ATPCDP | CDP + ATP <-> CTP + ADP | cytosol | 2.7.4.6 | RSc1211 | -
pyrimidine nucleoside phosphorylase uracil | Uridine + Phosphate <-> alpha D Ribose 1 phosphate + Uracil | cytosol | 2.4.2.2 | RSc0204 | -
pyrimidine nucleoside phosphorylase cytosine | alpha D Ribose 1 phosphate + Cytosine <-> Cytidine + Phosphate | cytosol | 2.4.2.2 | RSc0204 | -
uracil phosphoribosyltransferase | 5 Phospho alpha D ribose 1 diphosphate + Uracil -> UMP + Diphosphate | cytosol | 2.4.2.9 | RSc2188 | -
uridylate kinase UMP | ATP + UMP -> UDP + ADP | cytosol | - | (RSc1406) or (RSc0908) | -
purine nucleoside phosphatase deoxyuridine | Phosphate + Deoxyuridine <-> 2 Deoxy D ribose 1 phosphate + Uracil | cytosol | 2.4.2.2 | RSc0204 | -
thymidine phosphorylase | Thymidine + Phosphate <-> 2 Deoxy D ribose 1 phosphate + Thymine | cytosol | 2.4.2.4 | RSc0204 | -
5 Methylcytosine aminohydrolase | 5 Methylcytosine + H + H2O <-> Ammonium + Thymine | cytosol | 3.5.4.1 | RSc1451 | -
adenosylhomocysteine nucleosidase | S Adenosyl L homocysteine + H2O -> S Ribosyl L homocysteine + Adenine | cytosol | 3.2.2.9 | RSc3374 | -
adenine phosphoribosyltransferase | 5 Phospho alpha D ribose 1 diphosphate + Adenine -> AMP + Diphosphate | cytosol | 2.4.2.7 | RSc0417 | -
adenylate kinase Inorganic triphosphate | AMP + Inorganic triphosphate <-> ADP + Diphosphate | cytosol | 2.7.4.3 | RSc2533 | -
adenylate kinase | ATP + AMP <-> 2 ADP | cytosol | 2.7.4.3 | RSc2533 | -
ribonucleoside diphosphate reductase UDP | Reduced thioredoxin + UDP -> H2O + dUDP + Oxidized thioredoxin | cytosol | 1.17.4.1 | no_ortholog and no_ortholog and RSc2805 | -
nucleoside diphosphate kinase ATPdUDP | ATP + dUDP <-> dUTP + ADP | cytosol | 2.7.4.6 | RSc1211 | -
uridylate kinase dUMP | ATP + dUMP <-> ADP + dUDP | cytosol | 2.7.4.4 | RSc1784 | -
ribonucleoside diphosphate reductase GDP | Reduced thioredoxin + GDP -> Oxidized thioredoxin + H2O + dGDP | cytosol | 1.17.4.1 | no_ortholog and no_ortholog and RSc2805 | -
nucleoside diphosphate kinase ATPdGDP | dGDP + ATP <-> ADP + dGTP | cytosol | 2.7.4.6 | RSc1211 | -
NAD kinase dGTP | NAD+ + dGTP -> dGDP + NADP+ + H | cytosol | 2.7.1.23 | RSc2650 | -
deoxyguanylate kinase dGMPATP | dGMP + ATP <-> ADP + dGDP | cytosol | 2.7.4.12, 2.7.4.13, 2.7.4.8 | RSc2155 | -
Allantoate aminohydrolase reversible | H2O + Allantoate <-> Ureidoglycolate + Urea | cytosol | 3.5.3.4 | - | -
ribonucleoside diphosphate reductase ADP | Reduced thioredoxin + ADP -> H2O + Oxidized thioredoxin + dADP | cytosol | 1.17.4.1 | no_ortholog and no_ortholog and RSc2805 | -
nucleoside diphosphate kinase ATPdADP | dADP + ATP <-> dATP + ADP | cytosol | 2.7.4.6 | RSc1211 | -
NAD kinase dATP | NAD+ + dATP -> H + NADP+ + dADP | cytosol | 2.7.1.23 | RSc2650 | -
guanylate kinase GMPdATP | GMP + dATP <-> dADP + GDP | cytosol | 2.7.4.8 | RSc2155 | -
deoxyadenylate kinase | ATP + dAMP <-> dADP + ADP | cytosol | 2.7.4.11 | RSc2533 | -
deoxyguanosine kinase | Deoxyguanosine + ATP -> dGMP + H + ADP | cytosol | 2.7.1.113 | RSc2629 | -
NAD kinase | NAD+ + ATP -> NADP+ + H + ADP | cytosol | 2.7.1.23 | RSc2650 | -
xanthine dehydrogenase | NAD+ + Hypoxanthine + H2O -> H + Xanthine + Nicotinamide adenine dinucleotide reduced | cytosol | 1.1.1.204 | (RSc2096) or (RSc1469) or (RSc1463) or (RSp0327) or (no_ortholog) | -
xanthine dehydrogenase | NAD+ + Xanthine + H2O -> Urate + Nicotinamide adenine dinucleotide reduced + H | cytosol | 1.1.1.204 | (RSc2096) or (RSc1469) or (RSc1463) or (RSp0327) or (no_ortholog) | -
uricase | Urate + 2 H2O + O2 -> Hydrogen peroxide + Allantoin + CO2 | cytosol | 1.7.3.3 | (RSc2116) or (no_ortholog) | -
thymidylate synthase | 5 10 Methylenetetrahydrofolate + dUMP -> 7 8 Dihydrofolate + dTMP | cytosol | 2.1.1.45 | (no_ortholog) or (RSc0947) | -
dTMP kinase | ATP + dTMP <-> dTDP + ADP | cytosol | 2.7.4.9 | RSc1784 | -
nucleoside diphosphate kinase ATPdTDP | ATP + dTDP <-> dTTP + ADP | cytosol | 2.7.4.6 | RSc1211 | -
NAD kinase dTTP | NAD+ + dTTP -> dTDP + H + NADP+ | cytosol | 2.7.1.23 | RSc2650 | -
phosphoribosylaminoimidazole synthetase | ATP + 2 Formamido N1 5 phospho D ribosyl acetamidine -> H + 5 amino 1 5 phospho D ribosyl imidazole + ADP + Phosphate | cytosol | 6.3.3.1 | RSc2623 | -
phosphoribosylaminoimidazole carboxylase ATP dependent | ATP + H2O + 5 amino 1 5 phospho D ribosyl imidazole + CO2 -> Phosphate + ADP + 5 amino 1 5 phospho D ribosyl imidazole 4 carboxylate + 2 H | cytosol | - | RSc0575 and RSc0576 | -
phosphoribosylaminoimidazolesuccinocarboxamide synthase | L Aspartate + 5 amino 1 5 phospho D ribosyl imidazole 4 carboxylate + ATP <-> H + Phosphate + S 2 5 Amino 1 5 phospho D ribosyl imidazole 4 carboxamidosuccinate + ADP | cytosol | 6.3.2.6 | RSc0574 | -
adenylosuccinate lyase | S 2 5 Amino 1 5 phospho D ribosyl imidazole 4 carboxamidosuccinate <-> 5 Amino 1 5 Phospho D ribosyl imidazole 4 carboxamide + Fumarate | cytosol | 4.3.2.2 | RSc2251 | -
phosphoribosylaminoimidazolecarboxamide formyltransferase | 5 Amino 1 5 Phospho D ribosyl imidazole 4 carboxamide + 10 Formyltetrahydrofolate <-> 5 Formamido 1 5 phospho D ribosyl imidazole 4 carboxamide + 5 6 7 8 Tetrahydrofolate | cytosol | 2.1.2.3 | RSc0504 | -
IMP cyclohydrolase | 5 Formamido 1 5 phospho D ribosyl imidazole 4 carboxamide -> IMP + H2O | cytosol | 3.5.4.10 | RSc0504 | -
IMP dehydrogenase | H2O + NAD+ + IMP -> H + Xanthosine 5 phosphate + Nicotinamide adenine dinucleotide reduced | cytosol | 1.1.1.205 | RSc1429 | -
GMP synthase glutamine hydrolysing | Xanthosine 5 phosphate + H2O + L Glutamine + ATP -> L Glutamate + AMP + Diphosphate + GMP + 2 H | cytosol | 6.3.5.2 | RSc1431 | -
guanylate kinase GMPATP | GMP + ATP <-> GDP + ADP | cytosol | 2.7.4.8 | RSc2155 | -
guanine phosphoribosyltransferase | 5 Phospho alpha D ribose 1 diphosphate + Guanine <-> Diphosphate + GMP | cytosol | 2.4.2.8 | RSc2812 | -
hypoxanthine phosphoribosyltransferase Hypoxanthine | 5 Phospho alpha D ribose 1 diphosphate + Hypoxanthine <-> Diphosphate + IMP | cytosol | 2.4.2.8 | RSc2812 | -
adenylosuccinate synthetase | L Aspartate + IMP + GTP -> Phosphate + 2 H + N6 1 2 Dicarboxyethyl AMP + GDP | cytosol | 6.3.4.4 | RSc1226 | -
adenylsuccinate lyase | N6 1 2 Dicarboxyethyl AMP <-> Fumarate + AMP | cytosol | 4.3.2.2 | RSc2251 | -
dihydoorotic acid dehydrogenase | O2 + S Dihydroorotate <-> Hydrogen peroxide + Orotate | cytosol | 1.3.3.1 | no_ortholog and RSc1619 | -
nucleoside diphophate kinase ATPIDP | ATP + IDP <-> ADP + ITP | cytosol | 2.7.4.6 | RSc1211 | -
nucleoside diphosphate kinase ATPUDP | ATP + UDP <-> UTP + ADP | cytosol | 2.7.4.6 | RSc1211 | -
CTP synthase glutamine | H2O + ATP + UTP + L Glutamine -> Phosphate + 2 H + CTP + ADP + L Glutamate | cytosol | 6.3.4.2 | RSc1126 | -
CTP synthase NH3 | UTP + Ammonium + ATP -> Phosphate + ADP + CTP + 2 H | cytosol | 6.3.4.2 | RSc1126 | -
nucleoside diphosphate kinase ATPGDP | GDP + ATP <-> ADP + GTP | cytosol | 2.7.4.6 | RSc1211 | -
deoxyinosine kinase | ATP + Deoxyinosine -> dIMP + ADP | cytosol | - | RSc2629 | -
uridylate kinase dUMP | dUMP + ATP -> dUDP + ADP | cytosol | - | (RSc1406) or (RSc0908) | -
GTP diphosphokinase | ATP + GTP -> H + Guanosine 3 diphosphate 5 triphosphate + AMP | cytosol | 2.7.6.5 | RSc2153 | -
NAD kinase GTP | NAD+ + GTP -> NADP+ + GDP + H | cytosol | 2.7.1.23 | RSc2650 | -
phosphoribosylpyrophosphate synthetase | ATP + alpha D Ribose 5 phosphate <-> H + 5 Phospho alpha D ribose 1 diphosphate + AMP | cytosol | 2.7.6.1 | RSc0395 | -
glutamine phosphoribosyldiphosphate amidotransferase | L Glutamine + 5 Phospho alpha D ribose 1 diphosphate + H2O -> 5 Phospho beta D ribosylamine + L Glutamate + Diphosphate | cytosol | 2.4.2.14 | RSc1976 | -
phosphoribosylglycinamide synthetase | 5 Phospho beta D ribosylamine + Glycine + ATP -> N1 5 Phospho D ribosyl glycinamide + Phosphate + ADP + H | cytosol | 6.3.4.13 | RSc2191 | -
phosphoribosylglycinamide formyltransferase irreversible | N1 5 Phospho D ribosyl glycinamide + 10 Formyltetrahydrofolate -> H + 5 6 7 8 Tetrahydrofolate + N2 Formyl N1 5 phospho D ribosyl glycinamide | cytosol | 2.1.2.2 | RSc2454 | -

Genes: RSc1429, RSc0678, RSc1784, RSc0908, RSc2454, RSc0204, RSc3374, RSc2533, RSc1976, RSc2812, RSc0504, no_ortholog, RSc2805, RSc2188, RSc1226, RSc2629, RSc0417, RSc0679, RSc2116, RSc1431, RSc2650, RSc2096, RSc1469, RSc1463, RSp0327, RSc0575, RSc0576, RSc0947, RSc2623, RSc1619, RSc2191, RSc2251, RSc1211, RSc1451, RSc0574, RSc1406, RSc2153, RSc1126, RSc2155, RSc0395